ST32116_grampos_2022gapclosed (jeremymchacon/comets_protocols): Arginine and proline metabolism
Organism: an organism or community that the file does not name
41 reactions and 43 genes.
The model file names no subsystems; reactions are grouped by the subsystem or pathway that their identifiers have in BiGG, VMH, KEGG or MetaCyc, so a group may be only a fragment of its pathway.

1. Acetylornithine deacetylase, EC 3.5.1.16
   N2-Acetyl-L-ornithine + H2O → Acetate + Ornithine  (cytosol)
   Genes: G_ST2774271474 or ST2774275542

2. Ornithine carbamoyltransferase, EC 2.1.3.3
   Carbamoyl phosphate + Ornithine ⇌ L-Citrulline + H+ + Phosphate  (cytosol)
   Genes: ST2774275190

3. Argininosuccinate synthase, EC 6.3.4.5
   L-Aspartate + ATP + L-Citrulline → AMP + N(omega)-(L-Arginino)succinate + H+ + Diphosphate  (cytosol)
   Genes: ST2774276537

4. Argininosuccinate lyase, EC 4.3.2.1
   N(omega)-(L-Arginino)succinate ⇌ L-Arginine + Fumarate  (cytosol)
   Genes: G_ST2774271379 or ST2774276537

5. Arginine decarboxylase, EC 4.1.1.19
   L-Arginine + H+ → Agmatine + CO2  (cytosol)
   Genes: ST2774270113

6. Agmatinase, EC 3.5.3.11
   Agmatine + H2O → Putrescine + Urea  (cytosol)
   Genes: ST2774276326

7. Putrescine Transaminase, EC 2.6.1.82
   2-Oxoglutarate + Putrescine → 4-Aminobutanal + L-Glutamate  (cytosol)
   Genes: ST2774275671

8. Aminobutyraldehyde dehydrogenase, EC 1.2.1.3
   4-Aminobutanal + H2O + NAD+ → 4-Aminobutanoate + 2 H+ + NADH  (cytosol)
   Genes: G_ST2774273088 or ST2774274256 or ST2774274947

9. 4-aminobutyrate transaminase, EC 2.6.1.19
   4-Aminobutanoate + 2-Oxoglutarate → L-Glutamate + Succinic semialdehyde  (cytosol)
   Genes: G_ST2774273179 or ST2774274968

10. N-acetylglutamate synthase, EC 2.3.1.1
   Acetyl-CoA + L-Glutamate → N-Acetyl-L-glutamate + CoA + H+  (cytosol)
   Genes: G_ST2774271385 or ST2774273017

11. Acetylglutamate kinase, EC 2.7.2.8
   N-Acetyl-L-glutamate + ATP → N-Acetyl-L-glutamyl 5-phosphate + ADP  (cytosol)
   Genes: ST2774271384

12. N-acetyl-g-glutamyl-phosphate reductase, EC 1.2.1.38
   N-Acetyl-L-glutamate 5-semialdehyde + NADP+ + Phosphate ⇌ N-Acetyl-L-glutamyl 5-phosphate + H+ + NADPH  (cytosol)
   Genes: ST2774271386

13. Acetylornithine transaminase, EC 2.6.1.11
   N2-Acetyl-L-ornithine + 2-Oxoglutarate ⇌ N-Acetyl-L-glutamate 5-semialdehyde + L-Glutamate  (cytosol)
   Genes: G_ST2774271383 or ST2774273179 or ST2774275671

14. N-acetylornithine deacetylase
   N-Acetyl-L-glutamate 5-semialdehyde + H2O → Acetate + L-Glutamate 5-semialdehyde  (cytosol)
   Genes: G_ST2774271474 or ST2774275542

15. L-glutamate 5-semialdehyde dehydratase (spontaneous)
   L-Glutamate 5-semialdehyde → 1-Pyrroline-5-carboxylate + H+ + H2O  (cytosol)
   Genes: none (spontaneous)

16. 1-pyrroline-5-carboxylate dehydrogenase, EC 1.5.1.12
   1-Pyrroline-5-carboxylate + 2 H2O + NAD+ → L-Glutamate + H+ + NADH  (cytosol)
   Genes: ST2774274832

17. Glutamate 5-kinase, EC 2.7.2.11
   ATP + L-Glutamate → ADP + L-Glutamate 5-phosphate  (cytosol)
   Genes: ST2774272344

18. Glutamate-5-semialdehyde dehydrogenase, EC 1.2.1.41
   L-Glutamate 5-phosphate + H+ + NADPH → L-Glutamate 5-semialdehyde + NADP+ + Phosphate  (cytosol)
   Genes: ST2774272342

19. Glutamate 5 semialdehyde dehydrogenase, EC 1.2.1.41
   L-Glutamate 5-phosphate + H+ + NADH → L-Glutamate 5-semialdehyde + NAD+ + Phosphate  (cytosol)
   Genes: ST2774272342

20. 2-keto-4-methylthiobutyrate transamination, EC 2.6.1.5, 2.6.1.57
   L-Glutamate + 2-keto-4-methylthiobutyrate → 2-Oxoglutarate + L-Methionine  (cytosol)
   Genes: G_ST2774274454 or ST2774275513

21. Ornithine transaminase, EC 2.6.1.13
   2-Oxoglutarate + Ornithine → L-Glutamate + L-Glutamate 5-semialdehyde  (cytosol)
   Genes: G_ST2774274199 or ST2774275671

22. Pyrroline-5-carboxylate reductase, EC 1.5.1.2
   1-Pyrroline-5-carboxylate + 2 H+ + NADPH → NADP+ + L-Proline  (cytosol)
   Genes: ST2774272985

23. Proline dehydrogenase, EC 1.5.99.8
   FAD + L-Proline → 1-Pyrroline-5-carboxylate + FADH2 + H+  (cytosol)
   Genes: ST2774274831

24. Pyrroline-5-carboxylate reductase(nadh), EC 1.5.99.8
   1-Pyrroline-5-carboxylate + 2 H+ + NADH → NAD+ + L-Proline  (cytosol)
   Genes: ST2774272985

25. Succinate-semialdehyde dehydrogenase (NAD), EC 1.2.1.24
   H2O + NAD+ + Succinic semialdehyde → 2 H+ + NADH + Succinate  (cytosol)
   Genes: G_ST2774275414 or (G_ST2774271032 and ST2774274151)

26. Succinate-semialdehyde dehydrogenase (NADP), EC 1.2.1.79
   H2O + NADP+ + Succinic semialdehyde → 2 H+ + NADPH + Succinate  (cytosol)
   Genes: G_ST2774271032 or ST2774271502 or ST2774274151 or (G_ST2774271032 and ST2774274151)

27. Spermidine synthase, EC 2.5.1.16
   S-Adenosylmethioninamine + Putrescine → 5-Methylthioadenosine + H+ + Spermidine  (cytosol)
   Genes: ST2774273213

28. 5  methylthioadenosine phosphorylase, EC 2.4.2.28
   5-Methylthioadenosine + Phosphate → Adenine + 5-Methylthio-5-deoxy-D-ribose 1-phosphate  (cytosol)
   Genes: ST2774272845

29. 5-methylthioribose-1-phosphate isomerase, EC 5.3.1.23
   5-Methylthio-5-deoxy-D-ribose 1-phosphate ⇌ 5-Methylthio-5-deoxy-D-ribulose 1-phosphate  (cytosol)

30. 5-Methylthio-5-deoxy-D-ribulose 1-phosphate dehydratase, EC 4.2.1.109
   5-Methylthio-5-deoxy-D-ribulose 1-phosphate → H2O + 2,3-diketo-5-methylthio-1-phosphopentane  (cytosol)

31. 2,3-diketo-5-methylthio-1-phosphopentane degradation reaction
   H2O + O2 + 2,3-diketo-5-methylthio-1-phosphopentane → Formate + 2 H+ + Phosphate + 2-keto-4-methylthiobutyrate  (cytosol)

32. Glutathionylspermidine synthetase, EC 6.3.1.8, 6.3.1.9
   ATP + Reduced glutathione + Spermidine → ADP + Glutathionylspermidine + H+ + Phosphate  (cytosol)
   Genes: ST2774274198

33. Glutathionylspermidine amidase, EC 3.5.1.-, 3.5.1.78
   Glutathionylspermidine + H2O → Reduced glutathione + Spermidine  (cytosol)
   Genes: ST2774274198

34. L Arginine pyruvate transaminase, EC 2.6.1.84
   L-Arginine + Pyruvate ⇌ L-Alanine + 2-Oxoarginine  (cytosol)
   Genes: ST2774272901

35. Oxoarginine decarboxylase, EC 4.1.1.75
   H+ + 2-Oxoarginine → CO2 + 4-Guanidinobutanal  (cytosol)

36. 4 Guanidinobutanoate, EC 1.2.1.54
   H2O + NAD+ + 4-Guanidinobutanal → 2 H+ + NADH + 4 Guanidinobutanoate  (cytosol)
   Genes: ST2774271241

37. 4-Guanidinobutanoate amidinohydrolase, EC 3.5.3.7
   H2O + 4 Guanidinobutanoate → 4-Aminobutanoate + Urea  (cytosol)
   Genes: ST2774272472

38. Ornithine cyclodeaminase, EC 4.3.1.12
   Ornithine → Ammonium + L-Proline  (cytosol)
   Genes: G_ST2774269804 or ST2774275212

39. Adenosylmethionine decarboxylase, EC 4.1.1.50
   S-Adenosyl-L-methionine + H+ → S-Adenosylmethioninamine + CO2  (cytosol)

40. Aminopeptidase (pro-gly)
   H2O + L-Prolinylglycine → Glycine + L-Proline  (cytosol)
   Genes: ST2774271984

41. Carbamoyl-phosphate synthase (glutamine-hydrolysing), EC 6.3.5.5
   2 ATP + L-Glutamine + H2O + Bicarbonate → 2 ADP + Carbamoyl phosphate + L-Glutamate + 2 H+ + Phosphate  (cytosol)
   Genes: G_ST2774270247 or ST2774271281 or ST2774271282

Genes: G_ST2774273179, ST2774274968, G_ST2774273088, ST2774274256, ST2774274947, ST2774271384, G_ST2774271385, ST2774273017, G_ST2774271474, ST2774275542, G_ST2774271383, ST2774273179, ST2774275671, ST2774276326, ST2774271386, ST2774271984, ST2774270113, G_ST2774271379, ST2774276537, ST2774272901, G_ST2774270247, ST2774271281, ST2774271282, ST2774272342, ST2774271241, ST2774272344, ST2774274198, ST2774272472, ST2774272845, ST2774275190, G_ST2774269804, ST2774275212, G_ST2774274199, ST2774274832, ST2774272985, ST2774274831, ST2774273213, G_ST2774275414, G_ST2774271032, ST2774274151, ST2774271502, G_ST2774274454, ST2774275513